Cardiolipin Biosynthesis CL(i-13:0/14:0/18:0/20:0) (SMP0310501, PW316158)

Organism: Mus musculus
Category: Metabolite Pathway / Metabolic
Propagated by homology from PW233106

Summary
Cardiolipin (CL) is an important component of the inner mitochondrial membrane where it constitutes about 20% of the total lipid composition. It is essential for the optimal function of numerous enzymes that are involved in mitochondrial energy metabolism (Wikipedia). Cardiolipin biosynthesis occurs mainly in the mitochondria, but there also exists an alternative synthesis route for CDP-diacylglycerol that takes place in the endoplasmic reticulum. This second route may supplement this pathway. All membrane-localized enzymes are coloured dark green in the image. First, dihydroxyacetone phosphate (or glycerone phosphate) from glycolysis is used by the cytosolic enzyme glycerol-3-phosphate dehydrogenase [NAD(+)] to synthesize sn-glycerol 3-phosphate. Second, the mitochondrial outer membrane enzyme glycerol-3-phosphate acyltransferase esterifies an acyl-group to the sn-1 position of sn-glycerol 3-phosphate to form 1-acyl-sn-glycerol 3-phosphate (lysophosphatidic acid or LPA). Third, the enzyme 1-acyl-sn-glycerol-3-phosphate acyltransferase converts LPA into phosphatidic acid (PA or 1,2-diacyl-sn-glycerol 3-phosphate) by esterifying an acyl-group to the sn-2 position of the glycerol backbone. PA is then transferred to the inner mitochondrial membrane to continue cardiolipin synthesis. Fourth, magnesium-dependent phosphatidate cytidylyltransferase catalyzes the conversion of PA into CDP-diacylglycerol. Fifth, CDP-diacylglycerol--glycerol-3-phosphate 3-phosphatidyltransferase synthesizes phosphatidylglycerophosphate (PGP). Sixth, phosphatidylglycerophosphatase and protein-tyrosine phosphatase dephosphorylates PGP to form phosphatidylglycerol (PG). Last, cardiolipin synthase catalyzes the synthesis of cardiolipin by transferring a phosphatidyl group from a second CDP-diacylglycerol to PG. It requires a divalent metal cation cofactor.

Proteins
Glycerol-3-phosphate dehydrogenase [NAD(+)], cytoplasmic (Gpd1, P13707); Glycerol-3-phosphate dehydrogenase [NAD(+)], cytoplasmic (Gpd1, Q5DTS5); 1-Acyl-sn-glycerol-3-phosphate acyltransferase epsilon (Agpat5, Q9D1E8); 1-acyl-sn-glycerol-3-phosphate acyltransferase epsilon (Agpat5, Q8CGN6); Phosphatidate cytidylyltransferase 2 (Cds2, Q99L43); Phosphatidate cytidylyltransferase 2 (Cds2, Q6NSU1); CDP-diacylglycerol--glycerol-3-phosphate 3-phosphatidyltransferase, mitochondrial (Pgs1, Q8BHF7); CDP-diacylglycerol--glycerol-3-phosphate 3-phosphatidyltransferase, mitochondrial (Pgs1, Q8R4R7); Phosphatidylglycerophosphatase and protein-tyrosine phosphatase 1 (Ptpmt1, Q66GT5); Phosphatidylglycerophosphatase and protein-tyrosine phosphatase 1 (Ptpmt1, Q9D622); Glycerol-3-phosphate acyltransferase; Cardiolipin synthase

Genes in the diagram
Gpam, Crls1

Metabolites
CDP-DG(18:0/20:0); Coenzyme A; Cytidine monophosphate; Cytidine triphosphate; Dihydroxyacetone phosphate; Glycerol 3-phosphate; Hydrogen Ion; Isotridecanoyl-CoA; LysoPA(i-13:0/0:0); NAD; NADH; PG(16:0/16:0); Phosphate; Pyrophosphate; Tetradecanoyl-CoA ; Water

Reactions among these elements
1. Dihydroxyacetone phosphate + NADH => Glycerol 3-phosphate + NAD; enzyme: Glycerol-3-phosphate dehydrogenase [NAD(+)], cytoplasmic (Gpd1)
2. Isotridecanoyl-CoA + Glycerol 3-phosphate => Coenzyme A + LysoPA(i-13:0/0:0); enzyme: Glycerol-3-phosphate acyltransferase

References
PMID 3027100, PMID 3755721, PMID 3015943, PMID 1721057, PMID 16682971, PMID 16141072